One subsystem of GCA_900106755.1 (dienerlab/2026_strain_course), a genome-scale metabolic model of an organism or community that the file does not name: 5 reactions and 7 genes.

1. glutamine synthetase, putative, EC 6.3.1.2
   ATP + NH3 + Undecaprenyl-diphospho-N-acetylmuramoyl-(N-acetylglucosamine)-L-alanyl-D-glutamyl-L-lysyl-D-alanyl-D-alanine => H+ + ADP + Phosphate + Undecaprenyl-diphospho-N-acetylmuramoyl-(N-acetylglucosamine)-L-alanyl-D-glutaminyl-L-lysyl-D-alanyl-D-alanine  (cytosol)
   Genes: FNNN01000005_1_117 or FNNN01000014_1_58

2. glutamine synthetase, putative, EC 6.3.1.2
   ATP + NH3 + Undecaprenyl-diphospho-N-acetylmuramoyl--N-acetylglucosamine-L-ala-D-glu-meso-2-6-diaminopimeloyl-D-ala-D-ala => H+ + ADP + Phosphate + Undecaprenyl-diphospho-N-acetylmuramoyl-(N-acetylglucosamine)-L-alanyl-D-glutaminyl-meso-2,6-diaminopimeloyl-D-alanyl-D-alanine  (cytosol)
   Genes: FNNN01000005_1_117 or FNNN01000014_1_58

3. L-Glutamate:NADP+ oxidoreductase (deaminating), EC 1.4.1.3, 1.4.1.4
   H2O + NADP + L-Glutamate <=> H+ + NADPH + 2-Oxoglutarate + NH3  (cytosol)
   Genes: ((FNNN01000005_1_128 or FNNN01000014_1_29) and FNNN01000005_1_129) or FNNN01000002_1_295 or FNNN01000002_1_299
   KEGG R00248; MetaNetX MNXR100086

4. L-Glutamate:ferredoxin oxidoreductase (transaminating), EC 1.4.7.1
   2 H+ + 2-Oxoglutarate + L-Glutamine + 2 Reducedferredoxin => 2 L-Glutamate + 2 Oxidizedferredoxin  (cytosol)
   Genes: FNNN01000005_1_129

5. L-Glutamate:ammonia ligase (ADP-forming), EC 6.3.1.2
   ATP + L-Glutamate + NH3 => H+ + ADP + Phosphate + L-Glutamine  (cytosol)
   Genes: FNNN01000005_1_117 or FNNN01000014_1_58
   KEGG R00253; MetaNetX MNXR100024

Genes: FNNN01000005_1_128, FNNN01000014_1_29, FNNN01000005_1_129, FNNN01000002_1_295, FNNN01000002_1_299, FNNN01000005_1_117, FNNN01000014_1_58

Subsystem: ammonia assimilation cycle II